SRR9206341.asm1 (Gibbons-Lab/2021_microbiome_course_data): Transport, Inner Membrane
Organism: an organism or community that the file does not name
159 reactions and 48 genes.
The model file names no subsystems; reactions are grouped by the subsystem or pathway that their identifiers have in BiGG, VMH, KEGG or MetaCyc, so a group may be only a fragment of its pathway.

reaction | equation | compartment | EC | gene rule | PMID
1,2 diacylglycerol transport via flipping (periplasm to cytoplasm, n-C14:0) | 1,2-Diacyl-sn-glycerol (ditetradecanoyl, n-C14:0) [periplasm] → 1,2-Diacyl-sn-glycerol (ditetradecanoyl, n-C14:0) [cytosol] | several | - | - | -
1,2 diacylglycerol transport via flipping (periplasm to cytoplasm, n-C16:0) | 1,2-Diacyl-sn-glycerol (dihexadecanoyl, n-C16:0) [periplasm] → 1,2-Diacyl-sn-glycerol (dihexadecanoyl, n-C16:0) [cytosol] | several | - | - | -
1,2 diacylglycerol transport via flipping (periplasm to cytoplasm, n-C18:0) | 1,2-Diacyl-sn-glycerol (dioctadecanoyl, n-C18:0) [periplasm] → 1,2-Diacyl-sn-glycerol (dioctadecanoyl, n-C18:0) [cytosol] | several | - | - | -
1,2 diacylglycerol transport via flipping (periplasm to cytoplasm, n-C18:1) | 1,2-Diacyl-sn-glycerol (dioctadec-11-enoyl, n-C18:1) [periplasm] → 1,2-Diacyl-sn-glycerol (dioctadec-11-enoyl, n-C18:1) [cytosol] | several | - | - | -
1,4-alpha-D-glucan transport via ABC system (periplasm) | 1,4-alpha-D-glucan [periplasm] + ATP [cytosol] + H2O [cytosol] → 1,4-alpha-D-glucan [cytosol] + ADP [cytosol] + H+ [cytosol] + Phosphate [cytosol] | several | - | - | -
2-Acyl-sn-glycero-3-phosphatidate (n-C14:1) transporter via facilitated diffusion (periplasm) | 2-tetradec-7-enoyl-sn-glycerol 3-phosphate [periplasm] → 2-tetradec-7-enoyl-sn-glycerol 3-phosphate [cytosol] | several | - | - | -
2-Acyl-sn-glycero-3-phosphoethanolamine (n-C12:0) transporter via facilitated diffusion (periplasm) | 2-Acyl-sn-glycero-3-phosphoethanolamine (n-C12:0) [periplasm] → 2-Acyl-sn-glycero-3-phosphoethanolamine (n-C12:0) [cytosol] | several | - | - | -
2-Acyl-sn-glycero-3-phosphoethanolamine (n-C14:0) transporter via facilitated diffusion (periplasm) | 2-Acyl-sn-glycero-3-phosphoethanolamine (n-C14:0) [periplasm] → 2-Acyl-sn-glycero-3-phosphoethanolamine (n-C14:0) [cytosol] | several | - | - | -
2-Acyl-sn-glycero-3-phosphoethanolamine (n-C14:1) transporter via facilitated diffusion (periplasm) | 2-Acyl-sn-glycero-3-phosphoethanolamine (n-C14:1) [periplasm] → 2-Acyl-sn-glycero-3-phosphoethanolamine (n-C14:1) [cytosol] | several | - | - | -
2-Acyl-sn-glycero-3-phosphoethanolamine (n-C16:0) transporter via facilitated diffusion (periplasm) | 2-Acyl-sn-glycero-3-phosphoethanolamine (n-C16:0) [periplasm] → 2-Acyl-sn-glycero-3-phosphoethanolamine (n-C16:0) [cytosol] | several | - | k141_44_33 | -
2-Acyl-sn-glycero-3-phosphoethanolamine (n-C16:1) transporter via facilitated diffusion (periplasm) | 2-Acyl-sn-glycero-3-phosphoethanolamine (n-C16:1) [periplasm] → 2-Acyl-sn-glycero-3-phosphoethanolamine (n-C16:1) [cytosol] | several | - | k141_44_33 | -
2-Acyl-sn-glycero-3-phosphoethanolamine (n-C18:0) transporter via facilitated diffusion (periplasm) | 2-Acyl-sn-glycero-3-phosphoethanolamine (n-C18:0) [periplasm] → 2-Acyl-sn-glycero-3-phosphoethanolamine (n-C18:0) [cytosol] | several | - | k141_44_33 | -
2-Acyl-sn-glycero-3-phosphoethanolamine (n-C18:1) transporter via facilitated diffusion (periplasm) | 2-Acyl-sn-glycero-3-phosphoethanolamine (n-C18:1) [periplasm] → 2-Acyl-sn-glycero-3-phosphoethanolamine (n-C18:1) [cytosol] | several | - | k141_44_33 | -
2-Acyl-sn-glycero-3-phosphoglycerol (n-C12:0) transporter via facilitated diffusion (periplasm) | 2-Acyl-sn-glycero-3-phosphoglycerol (n-C12:0) [periplasm] → 2-Acyl-sn-glycero-3-phosphoglycerol (n-C12:0) [cytosol] | several | - | - | -
2-Acyl-sn-glycero-3-phosphoglycerol (n-C14:1) transporter via facilitated diffusion (periplasm) | 2-Acyl-sn-glycero-3-phosphoglycerol (n-C14:1) [periplasm] → 2-Acyl-sn-glycero-3-phosphoglycerol (n-C14:1) [cytosol] | several | - | - | -
2-Acyl-sn-glycero-3-phosphoglycerol (n-C16:0) transporter via facilitated diffusion (periplasm) | 2-Acyl-sn-glycero-3-phosphoglycerol (n-C16:0) [periplasm] → 2-Acyl-sn-glycero-3-phosphoglycerol (n-C16:0) [cytosol] | several | - | k141_44_33 | -
2-Acyl-sn-glycero-3-phosphoglycerol (n-C16:1) transporter via facilitated diffusion (periplasm) | 2-Acyl-sn-glycero-3-phosphoglycerol (n-C16:1) [periplasm] → 2-Acyl-sn-glycero-3-phosphoglycerol (n-C16:1) [cytosol] | several | - | k141_44_33 | -
2-Acyl-sn-glycero-3-phosphoglycerol (n-C18:0) transporter via facilitated diffusion (periplasm) | 2-Acyl-sn-glycero-3-phosphoglycerol (n-C18:0) [periplasm] → 2-Acyl-sn-glycero-3-phosphoglycerol (n-C18:0) [cytosol] | several | - | k141_44_33 | -
2-Acyl-sn-glycero-3-phosphoglycerol (n-C18:1) transporter via facilitated diffusion (periplasm) | 2-Acyl-sn-glycero-3-phosphoglycerol (n-C18:1) [periplasm] → 2-Acyl-sn-glycero-3-phosphoglycerol (n-C18:1) [cytosol] | several | - | k141_44_33 | -
D Glycerate 2 phosphate phosphate antiporter periplasm | D-Glycerate 2-phosphate [periplasm] + Phosphate [cytosol] → D-Glycerate 2-phosphate [cytosol] + Phosphate [periplasm] | several | - | k141_49_11 | -
3 Phospho D glycerate phosphate antiporter periplasm | 3-Phospho-D-glycerate [periplasm] + Phosphate [cytosol] → 3-Phospho-D-glycerate [cytosol] + Phosphate [periplasm] | several | - | k141_49_11 | -
Adenosine transport in via proton symport (periplasm) | Adenosine [periplasm] + H+ [periplasm] → Adenosine [cytosol] + H+ [cytosol] | several | - | k141_70_31 | -
D-alanyl-D-alanine (DalaDala) transport via ABC system (periplasm) | D-Alanyl-D-alanine [periplasm] + ATP [cytosol] + H2O [cytosol] → ADP [cytosol] + D-Alanyl-D-alanine [cytosol] + H+ [cytosol] + Phosphate [cytosol] | several | - | k141_50_64 | -
L-alanine transport via ABC system (periplasm) | L-Alanine [periplasm] + ATP [cytosol] + H2O [cytosol] → ADP [cytosol] + L-Alanine [cytosol] + H+ [cytosol] + Phosphate [cytosol] | several | - | k141_9_19 or (k141_12_50 and k141_9_19) | -
L-alanine transport in via sodium symport (periplasm) | L-Alanine [periplasm] + Sodium [periplasm] → L-Alanine [cytosol] + Sodium [cytosol] | several | - | k141_51_233 | -
Ampicilin transport  periplasm | Ampicillin [periplasm] → Ampicillin [cytosol] | several | - | - | -
L-aspartate transport via ABC system (periplasm) | L-Aspartate [periplasm] + ATP [cytosol] + H2O [cytosol] → ADP [cytosol] + L-Aspartate [cytosol] + H+ [cytosol] + Phosphate [cytosol] | several | 3.6.3.21 | k141_45_34 or k141_47_25 | -
L-aspartate uptake via facillitated diffusion | L-Aspartate [periplasm] ⇌ L-Aspartate [cytosol] | several | - | k141_60_6 | -
Calcium transport via ABC system (periplasm) | ATP [cytosol] + Calcium [periplasm] + H2O [cytosol] → ADP [cytosol] + Calcium [cytosol] + H+ [cytosol] + Phosphate [cytosol] | several | 3.6.3.8 | k141_39_9 | -
Cadmium (Cd+2) transport out via proton antiport (periplasm) | Cadmium [cytosol] + H+ [periplasm] + Potassium [periplasm] → Cadmium [periplasm] + H+ [cytosol] + Potassium [cytosol] | several | - | k141_51_71 or k141_71_28 or (k141_51_71 and k141_69_209) or (k141_69_209 and k141_71_28) | -
L-Cysteinylglycine (Cys-Gly) transport via ABC system (periplasm) | ATP [cytosol] + Cys Gly [periplasm] + H2O [cytosol] → ADP [cytosol] + Cys Gly [cytosol] + H+ [cytosol] + Phosphate [cytosol] | several | - | k141_50_64 | -
Choline transport via ABC system (periplasm) | ATP [cytosol] + Choline [periplasm] + H2O [cytosol] → ADP [cytosol] + Choline [cytosol] + H+ [cytosol] + Phosphate [cytosol] | several | - | k141_44_114 or k141_45_34 | -
Chloramphenicol transport via diffusion  periplasm to cytosol | Chloramphenicol [periplasm] → Chloramphenicol [cytosol] | several | - | - | -
CO2 transporter via diffusion (periplasm) | CO2 [periplasm] ⇌ CO2 [cytosol] | several | - | none (spontaneous) | -
Cobalt transport out via proton antiporter (periplasm) | Co2+ [cytosol] + H+ [periplasm] + Potassium [periplasm] → Co2+ [periplasm] + H+ [cytosol] + Potassium [cytosol] | several | - | k141_51_71 or k141_71_28 or (k141_51_71 and k141_69_209) or (k141_69_209 and k141_71_28) | -
Copper transport via ABC system (periplasm) | ATP [cytosol] + Copper [periplasm] + H2O [cytosol] → ADP [cytosol] + Copper [cytosol] + H+ [cytosol] + Phosphate [cytosol] | several | 3.6.3.4 | k141_51_93 or (k141_12_13 and k141_12_73) | -
Cytidine transport in via proton symport (periplasm) | Cytidine [periplasm] + H+ [periplasm] → Cytidine [cytosol] + H+ [cytosol] | several | - | k141_70_31 | -
Deoxyadenosine transport in via proton symport (periplasm) | Deoxyadenosine [periplasm] + H+ [periplasm] → Deoxyadenosine [cytosol] + H+ [cytosol] | several | - | k141_70_31 | -
D-alanine transport via ABC peptide transporter | D-Alanine [periplasm] + ATP [cytosol] + H2O [cytosol] → ADP [cytosol] + D-Alanine [cytosol] + H+ [cytosol] + Phosphate [cytosol] | several | - | k141_49_19 and k141_9_19 | -
Deoxycytidine transport in via proton symport (periplasm) | Deoxycytidine [periplasm] + H+ [periplasm] → Deoxycytidine [cytosol] + H+ [cytosol] | several | - | k141_70_31 | -
Deoxyguanosine transport in via proton symport (periplasm) | Deoxyguanosine [periplasm] + H+ [periplasm] → Deoxyguanosine [cytosol] + H+ [cytosol] | several | - | k141_70_31 | -
Deoxyinosine transport in via proton symport (periplasm) | Deoxyinosine [periplasm] + H+ [periplasm] → Deoxyinosine [cytosol] + H+ [cytosol] | several | - | k141_70_31 | -
Deoxyuridine transport in via proton symport (periplasm) | Deoxyuridine [periplasm] + H+ [periplasm] → Deoxyuridine [cytosol] + H+ [cytosol] | several | - | k141_70_31 | -
Fructose-6-phosphate transport via phosphate antiport (periplasm) | D-Fructose 6-phosphate [periplasm] + 2 Phosphate [cytosol] → D-Fructose 6-phosphate [cytosol] + 2 Phosphate [periplasm] | several | - | k141_49_11 | -
Fatty-acid--CoA ligase (pentanoate / valerate transport via vectoral Co-A coupling) | ATP [cytosol] + Coenzyme A [cytosol] + H+ [periplasm] + Pentanoate [periplasm] → AMP [cytosol] + H+ [cytosol] + Diphosphate [cytosol] + Pentanoyl-CoA [cytosol] | several | - | k141_33_73 or k141_39_50 | -
Formaldehyde transport via diffusion (periplasm) | Formaldehyde [periplasm] ⇌ Formaldehyde [cytosol] | several | - | none (spontaneous) | -
Iron (III) transport via ABC system (GTP) (periplasm) | Iron (Fe3+) [periplasm] + GTP [cytosol] + H2O [cytosol] → Iron (Fe3+) [cytosol] + GDP [cytosol] + H+ [cytosol] + Phosphate [cytosol] | several | - | k141_45_44 | -
Enterochelin transport2 via ABC system periplasm | ATP [cytosol] + Enterochelin [cytosol] + H2O [cytosol] → ADP [cytosol] + Enterochelin [periplasm] + H+ [cytosol] + Phosphate [cytosol] | several | - | k141_49_94 | -
Fumarate transport via diffusion in (periplasm) | Fumarate [periplasm] ⇌ Fumarate [cytosol] | several | - | k141_60_6 | -
Glucose-6-phosphate transport via phosphate antiport (periplasm) | D-Glucose 6-phosphate [periplasm] + 2 Phosphate [cytosol] → D-Glucose 6-phosphate [cytosol] + 2 Phosphate [periplasm] | several | - | k141_49_11 | -
D-galactose transport in via proton symport (periplasm) | D-Galactose [periplasm] + H+ [periplasm] → D-Galactose [cytosol] + H+ [cytosol] | several | - | k141_51_205 | -
D-Glucosamine 6-phosphate transport via phosphate antiport (periplasm) | D-Glucosamine 6-phosphate [periplasm] + 2 Phosphate [cytosol] → D-Glucosamine 6-phosphate [cytosol] + 2 Phosphate [periplasm] | several | - | k141_49_11 | -
D-glucuronate transport via proton symport, reversible (periplasm) | D-Glucuronate [periplasm] + H+ [periplasm] → D-Glucuronate [cytosol] + H+ [cytosol] | several | - | k141_44_15 | -
D-glucose transport in via proton symport (periplasm) | D-Glucose [periplasm] + H+ [periplasm] → D-Glucose [cytosol] + H+ [cytosol] | several | - | k141_51_205 | -
L-glutamine transport via ABC system (periplasm) | ATP [cytosol] + L-Glutamine [periplasm] + H2O [cytosol] → ADP [cytosol] + L-Glutamine [cytosol] + H+ [cytosol] + Phosphate [cytosol] | several | 3.6.3.21 | k141_45_34 or k141_47_25 | -
L-glutamate transport via ABC system (periplasm) | ATP [cytosol] + L-Glutamate [periplasm] + H2O [cytosol] → ADP [cytosol] + L-Glutamate [cytosol] + H+ [cytosol] + Phosphate [cytosol] | several | 3.6.3.21 | k141_45_34 or k141_47_25 | -
Glycerol-3-phosphate : phosphate antiporter (periplasm) | Glycerol 3-phosphate [periplasm] + Phosphate [cytosol] → Glycerol 3-phosphate [cytosol] + Phosphate [periplasm] | several | - | k141_49_11 | -
Glycerol transport via channel (periplasm) | Glycerol [cytosol] ⇌ Glycerol [periplasm] | several | - | none (spontaneous) | -
Guanosine transport in via proton symport (periplasm) | Guanosine [periplasm] + H+ [periplasm] → Guanosine [cytosol] + H+ [cytosol] | several | - | k141_70_31 | -
Glutathione export via ABC system (cytoplasm to periplasm) | ATP [cytosol] + Reduced glutathione [cytosol] + H2O [cytosol] → ADP [cytosol] + Reduced glutathione [periplasm] + H+ [cytosol] + Phosphate [cytosol] | several | - | k141_49_94 | -
H2O transport via diffusion (periplasm) | H2O [periplasm] ⇌ H2O [cytosol] | several | - | none (spontaneous) | -
Hydrogen transport diffusion (periplasm) | Hydrogen [periplasm] ⇌ Hydrogen [cytosol] | several | - | none (spontaneous) | -
Mercury  Hg2  transport via diffusion  periplasm to cytoplasm | Mercury charged 2 [periplasm] → Mercury charged 2 [cytosol] | several | - | - | -
H+/K+ gastric/non-gastric P-ATPase and ABC ATPase (periplasm) | ATP [cytosol] + H2O [cytosol] + Potassium [periplasm] → ADP [cytosol] + H+ [periplasm] + Potassium [cytosol] + Phosphate [cytosol] | several | 3.6.3.10, 3.6.3.12 | k141_51_197 and k141_51_198 and k141_51_199 | -
L-isoleucine transport via ABC system (periplasm) | ATP [cytosol] + H2O [cytosol] + L-Isoleucine [periplasm] → ADP [cytosol] + H+ [cytosol] + L-Isoleucine [cytosol] + Phosphate [cytosol] | several | - | k141_12_50 or k141_47_25 or k141_9_19 or (k141_12_50 and k141_9_19) or (k141_49_19 and k141_9_19) | -
Indole transport via proton symport, irreversible (periplasm) | H+ [periplasm] + Indole [periplasm] → H+ [cytosol] + Indole [cytosol] | several | - | k141_33_119 or k141_45_47 or (k141_33_119 and k141_51_71) or (k141_45_47 and k141_51_71) | -
Inosine transport in via proton symport (periplasm) | H+ [periplasm] + Inosine [periplasm] → H+ [cytosol] + Inosine [cytosol] | several | - | k141_70_31 | -
Lactose transport via proton aniport (periplasm) | H+ [periplasm] + Lactose [cytosol] → H+ [cytosol] + Lactose [periplasm] | several | - | k141_47_17 | -
L-leucine transport via ABC system (periplasm) | ATP [cytosol] + H2O [cytosol] + L-Leucine [periplasm] → ADP [cytosol] + H+ [cytosol] + L-Leucine [cytosol] + Phosphate [cytosol] | several | - | k141_12_50 or k141_47_25 or k141_9_19 or (k141_12_50 and k141_9_19) or (k141_49_19 and k141_9_19) | -
L-lysine transport via ABC system (periplasm) | ATP [cytosol] + H2O [cytosol] + L-Lysine [periplasm] → ADP [cytosol] + H+ [cytosol] + L-Lysine [cytosol] + Phosphate [cytosol] | several | 3.6.3.21 | k141_47_25 | -
L-Lyxose transport via proton symport (periplasm) | H+ [periplasm] + L-Lyxose [periplasm] → H+ [cytosol] + L-Lyxose [cytosol] | several | - | k141_68_26 | -
Mannose-6-phosphate transport via phosphate antiport (periplasm) | D-Mannose 6-phosphate [periplasm] + 2 Phosphate [cytosol] → D-Mannose 6-phosphate [cytosol] + 2 Phosphate [periplasm] | several | - | k141_49_11 | -
Methanol reversible transport via diffusion (periplasm) | Methanol [periplasm] ⇌ Methanol [cytosol] | several | - | none (spontaneous) | -
L-methionine transport via ABC system (periplasm) | ATP [cytosol] + H2O [cytosol] + L-Methionine [periplasm] → ADP [cytosol] + H+ [cytosol] + L-Methionine [cytosol] + Phosphate [cytosol] | several | - | k141_44_183 or k141_47_25 or k141_67_97 | -
Magnesium transport in via proton symport (periplasm) | H+ [periplasm] + Magnesium [periplasm] → H+ [cytosol] + Magnesium [cytosol] | several | - | k141_44_157 | -
Manganese (Mn+2) transport in via proton symport (periplasm) | H+ [periplasm] + Manganese [periplasm] → H+ [cytosol] + Manganese [cytosol] | several | - | k141_12_73 or k141_26_17 | -
Passive diffusion | M-Xylene [periplasm] ⇌ M-Xylene [cytosol] | several | - | - | -
Ammonia transport out via proton antiport | H+ [periplasm] + Ammonium [cytosol] → H+ [cytosol] + Ammonium [periplasm] | several | - | k141_48_14 | -
Nickel transport out via antiport (periplasm) | H+ [periplasm] + Potassium [periplasm] + Nickel [cytosol] → H+ [cytosol] + Potassium [cytosol] + Nickel [periplasm] | several | - | k141_51_71 or k141_71_28 or (k141_51_71 and k141_69_209) or (k141_69_209 and k141_71_28) | -
Phosphatidate transport via ABC system (n-C12:0, periplasm) | ATP [cytosol] + H2O [cytosol] + 1,2-didodecanoyl-sn-glycerol 3-phosphate [cytosol] → ADP [cytosol] + H+ [cytosol] + 1,2-didodecanoyl-sn-glycerol 3-phosphate [periplasm] + Phosphate [cytosol] | several | - | k141_49_94 | -
Phosphatidate transport via ABC system (n-C14:0, periplasm) | ATP [cytosol] + H2O [cytosol] + 1,2-ditetradecanoyl-sn-glycerol 3-phosphate [cytosol] → ADP [cytosol] + H+ [cytosol] + 1,2-ditetradecanoyl-sn-glycerol 3-phosphate [periplasm] + Phosphate [cytosol] | several | - | k141_49_94 | -
Phosphatidate transport via ABC system (n-C14:1, periplasm) | ATP [cytosol] + H2O [cytosol] + 1,2-ditetradec-7-enoyl-sn-glycerol 3-phosphate [cytosol] → ADP [cytosol] + H+ [cytosol] + 1,2-ditetradec-7-enoyl-sn-glycerol 3-phosphate [periplasm] + Phosphate [cytosol] | several | - | k141_49_94 | -
Phosphatidate transport via ABC system (n-C16:0, periplasm) | ATP [cytosol] + H2O [cytosol] + 1,2-dihexadecanoyl-sn-glycerol 3-phosphate [cytosol] → ADP [cytosol] + H+ [cytosol] + 1,2-dihexadecanoyl-sn-glycerol 3-phosphate [periplasm] + Phosphate [cytosol] | several | - | k141_49_94 | -
Phosphatidate transport via ABC system (n-C16:1, periplasm) | ATP [cytosol] + H2O [cytosol] + 1,2-dihexadec-9-enoyl-sn-glycerol 3-phosphate [cytosol] → ADP [cytosol] + H+ [cytosol] + 1,2-dihexadec-9-enoyl-sn-glycerol 3-phosphate [periplasm] + Phosphate [cytosol] | several | - | k141_49_94 | -
Phosphatidate transport via ABC system (n-C18:0, periplasm) | ATP [cytosol] + H2O [cytosol] + 1,2-dioctadecanoyl-sn-glycerol 3-phosphate [cytosol] → ADP [cytosol] + H+ [cytosol] + 1,2-dioctadecanoyl-sn-glycerol 3-phosphate [periplasm] + Phosphate [cytosol] | several | - | k141_49_94 | -
Phosphatidate transport via ABC system (n-C18:1, periplasm) | ATP [cytosol] + H2O [cytosol] + 1,2-dioctadec-11-enoyl-sn-glycerol 3-phosphate [cytosol] → ADP [cytosol] + H+ [cytosol] + 1,2-dioctadec-11-enoyl-sn-glycerol 3-phosphate [periplasm] + Phosphate [cytosol] | several | - | k141_49_94 | -
Phosphatidylethanolamine transport via ABC system (n-C12:0, periplasm) | ATP [cytosol] + H2O [cytosol] + Phosphatidylethanolamine (didodecanoyl, n-C12:0) [cytosol] → ADP [cytosol] + H+ [cytosol] + Phosphatidylethanolamine (didodecanoyl, n-C12:0) [periplasm] + Phosphate [cytosol] | several | - | k141_49_94 | -
Phosphatidylethanolamine transport via ABC system (n-C14:0, periplasm) | ATP [cytosol] + H2O [cytosol] + Phosphatidylethanolamine (ditetradecanoyl, n-C14:0) [cytosol] → ADP [cytosol] + H+ [cytosol] + Phosphatidylethanolamine (ditetradecanoyl, n-C14:0) [periplasm] + Phosphate [cytosol] | several | - | k141_49_94 | -
Phosphatidylethanolamine transport via ABC system (n-C14:1, periplasm) | ATP [cytosol] + H2O [cytosol] + Phosphatidylethanolamine (ditetradec-7-enoyl, n-C14:1) [cytosol] → ADP [cytosol] + H+ [cytosol] + Phosphatidylethanolamine (ditetradec-7-enoyl, n-C14:1) [periplasm] + Phosphate [cytosol] | several | - | k141_49_94 | -
Phosphatidylethanolamine transport via ABC system (n-C16:0, periplasm) | ATP [cytosol] + H2O [cytosol] + Phosphatidylethanolamine (dihexadecanoyl, n-C16:0) [cytosol] → ADP [cytosol] + H+ [cytosol] + Phosphatidylethanolamine (dihexadecanoyl, n-C16:0) [periplasm] + Phosphate [cytosol] | several | - | k141_49_94 | -
Phosphatidylethanolamine transport via ABC system (n-C16:1, periplasm) | ATP [cytosol] + H2O [cytosol] + Phosphatidylethanolamine (dihexadec-9enoyl, n-C16:1) [cytosol] → ADP [cytosol] + H+ [cytosol] + Phosphatidylethanolamine (dihexadec-9enoyl, n-C16:1) [periplasm] + Phosphate [cytosol] | several | - | k141_49_94 | -
Phosphatidylethanolamine transport via ABC system (n-C18:0, periplasm) | ATP [cytosol] + H2O [cytosol] + Phosphatidylethanolamine (dioctadecanoyl, n-C18:0) [cytosol] → ADP [cytosol] + H+ [cytosol] + Phosphatidylethanolamine (dioctadecanoyl, n-C18:0) [periplasm] + Phosphate [cytosol] | several | - | k141_49_94 | -
Phosphatidylethanolamine transport via ABC system (n-C18:1, periplasm) | ATP [cytosol] + H2O [cytosol] + Phosphatidylethanolamine (dioctadec-11-enoyl, n-C18:1) [cytosol] → ADP [cytosol] + H+ [cytosol] + Phosphatidylethanolamine (dioctadec-11-enoyl, n-C18:1) [periplasm] + Phosphate [cytosol] | several | - | k141_49_94 | -
Phosphoenolpyruvate phosphate antiporter periplasm | Phosphoenolpyruvate [periplasm] + Phosphate [cytosol] → Phosphoenolpyruvate [cytosol] + Phosphate [periplasm] | several | - | k141_49_11 | -
N-Acetyl-D-glucosamine transport via PEP:Pyr PTS  (periplasm) | N-Acetyl-D-glucosamine [periplasm] + Phosphoenolpyruvate [cytosol] → N-Acetyl-D-glucosamine 6-phosphate [cytosol] + Pyruvate [cytosol] | several | - | k141_45_61 or (k141_45_61 and k141_45_62) | -
N-acetylmuramate transport via PEP:Pyr PTS (periplasm) | N-Acetylmuramate [periplasm] + Phosphoenolpyruvate [cytosol] → N-acetylmuramate 6-phosphate [cytosol] + Pyruvate [cytosol] | several | - | k141_45_61 and k141_45_62 | -
Cellobiose transport via PEPPyr PTS | Cellobiose [extracellular space] + Phosphoenolpyruvate [cytosol] → 6-Phospho-beta-D-glucosyl-(1,4)-D-glucose [cytosol] + Pyruvate [cytosol] | several | - | k141_45_62 or (k141_45_61 and k141_45_62) | -
Fructose transport via PEP:Pyr PTS (f6p generating) (periplasm) | D-Fructose [periplasm] + Phosphoenolpyruvate [cytosol] → D-Fructose 6-phosphate [cytosol] + Pyruvate [cytosol] | several | - | k141_45_61 or (k141_45_61 and k141_45_62) | -
D-fructose transport via PEP:Pyr PTS (periplasm) | D-Fructose [periplasm] + Phosphoenolpyruvate [cytosol] → D-Fructose 1-phosphate [cytosol] + Pyruvate [cytosol] | several | - | k141_45_62 or (k141_45_60 and k141_45_61) or (k141_45_60 and k141_45_61 and k141_45_62) | -
D-glucose transport via PEP:Pyr PTS (periplasm) | D-Glucose [periplasm] + Phosphoenolpyruvate [cytosol] → D-Glucose 6-phosphate [cytosol] + Pyruvate [cytosol] | several | - | k141_45_61 or (k141_45_61 and k141_45_62) | -
Mannitol transport via PEP:Pyr PTS (periplasm) | D-Mannitol [periplasm] + Phosphoenolpyruvate [cytosol] → D-Mannitol 1-phosphate [cytosol] + Pyruvate [cytosol] | several | - | (k141_45_60 and k141_45_61) or (k141_45_61 and k141_45_62) or (k141_45_60 and k141_45_61 and k141_45_62) | -
Phosphatidylglycerol transport via ABC system (n-C12:0, periplasm) | ATP [cytosol] + H2O [cytosol] + Phosphatidylglycerol (didodecanoyl, n-C12:0) [cytosol] → ADP [cytosol] + H+ [cytosol] + Phosphatidylglycerol (didodecanoyl, n-C12:0) [periplasm] + Phosphate [cytosol] | several | - | k141_49_94 | -
Phosphatidylglycerol transport via ABC system (n-C14:0, periplasm) | ATP [cytosol] + H2O [cytosol] + Phosphatidylglycerol (ditetradecanoyl, n-C14:0) [cytosol] → ADP [cytosol] + H+ [cytosol] + Phosphatidylglycerol (ditetradecanoyl, n-C14:0) [periplasm] + Phosphate [cytosol] | several | - | k141_49_94 | -
Phosphatidylglycerol transport via ABC system (n-C14:1, periplasm) | ATP [cytosol] + H2O [cytosol] + Phosphatidylglycerol (ditetradec-7-enoyl, n-C14:1) [cytosol] → ADP [cytosol] + H+ [cytosol] + Phosphatidylglycerol (ditetradec-7-enoyl, n-C14:1) [periplasm] + Phosphate [cytosol] | several | - | k141_49_94 | -
Phosphatidylglycerol transport via ABC system (n-C16:0, periplasm) | ATP [cytosol] + H2O [cytosol] + Phosphatidylglycerol (dihexadecanoyl, n-C16:0) [cytosol] → ADP [cytosol] + H+ [cytosol] + Phosphatidylglycerol (dihexadecanoyl, n-C16:0) [periplasm] + Phosphate [cytosol] | several | - | k141_49_94 | -
Phosphatidylglycerol transport via ABC system (n-C16:1, periplasm) | ATP [cytosol] + H2O [cytosol] + Phosphatidylglycerol (dihexadec-9-enoyl, n-C16:1) [cytosol] → ADP [cytosol] + H+ [cytosol] + Phosphatidylglycerol (dihexadec-9-enoyl, n-C16:1) [periplasm] + Phosphate [cytosol] | several | - | k141_49_94 | -
Phosphatidylglycerol transport via ABC system (n-C18:0, periplasm) | ATP [cytosol] + H2O [cytosol] + Phosphatidylglycerol (dioctadecanoyl, n-C18:0) [cytosol] → ADP [cytosol] + H+ [cytosol] + Phosphatidylglycerol (dioctadecanoyl, n-C18:0) [periplasm] + Phosphate [cytosol] | several | - | k141_49_94 | -
Phosphatidylglycerol transport via ABC system (n-C18:1, periplasm) | ATP [cytosol] + H2O [cytosol] + Phosphatidylglycerol (dioctadec-11-enoyl, n-C18:1) [cytosol] → ADP [cytosol] + H+ [cytosol] + Phosphatidylglycerol (dioctadec-11-enoyl, n-C18:1) [periplasm] + Phosphate [cytosol] | several | - | k141_49_94 | -
Phosphatidylglycerophosphate transport via ABC system (n-C12:0, periplasm) | ATP [cytosol] + H2O [cytosol] + Phosphatidylglycerophosphate (didodecanoyl, n-C12:0) [cytosol] → ADP [cytosol] + H+ [cytosol] + Phosphatidylglycerophosphate (didodecanoyl, n-C12:0) [periplasm] + Phosphate [cytosol] | several | - | k141_49_94 | -
Phosphatidylglycerophosphate transport via ABC system (n-C14:0, periplasm) | ATP [cytosol] + H2O [cytosol] + Phosphatidylglycerophosphate (ditetradecanoyl, n-C14:0) [cytosol] → ADP [cytosol] + H+ [cytosol] + Phosphatidylglycerophosphate (ditetradecanoyl, n-C14:0) [periplasm] + Phosphate [cytosol] | several | - | k141_49_94 | -
Phosphatidylglycerophosphate transport via ABC system (n-C14:1, periplasm) | ATP [cytosol] + H2O [cytosol] + Phosphatidylglycerophosphate (ditetradec-7-enoyl, n-C14:1) [cytosol] → ADP [cytosol] + H+ [cytosol] + Phosphatidylglycerophosphate (ditetradec-7-enoyl, n-C14:1) [periplasm] + Phosphate [cytosol] | several | - | k141_49_94 | -
Phosphatidylglycerophosphate transport via ABC system (n-C16:0, periplasm) | ATP [cytosol] + H2O [cytosol] + Phosphatidylglycerophosphate (dihexadecanoyl, n-C16:0) [cytosol] → ADP [cytosol] + H+ [cytosol] + Phosphatidylglycerophosphate (dihexadecanoyl, n-C16:0) [periplasm] + Phosphate [cytosol] | several | - | k141_49_94 | -
Phosphatidylglycerophosphate transport via ABC system (n-C16:1, periplasm) | ATP [cytosol] + H2O [cytosol] + Phosphatidylglycerophosphate (dihexadec-9-enoyl, n-C16:1) [cytosol] → ADP [cytosol] + H+ [cytosol] + Phosphatidylglycerophosphate (dihexadec-9-enoyl, n-C16:1) [periplasm] + Phosphate [cytosol] | several | - | k141_49_94 | -
Phosphatidylglycerophosphate transport via ABC system (n-C18:0, periplasm) | ATP [cytosol] + H2O [cytosol] + Phosphatidylglycerophosphate (dioctadecanoyl, n-C18:0) [cytosol] → ADP [cytosol] + H+ [cytosol] + Phosphatidylglycerophosphate (dioctadecanoyl, n-C18:0) [periplasm] + Phosphate [cytosol] | several | - | k141_49_94 | -
Phosphatidylglycerophosphate transport via ABC system (n-C18:1, periplasm) | ATP [cytosol] + H2O [cytosol] + Phosphatidylglycerophosphate (dioctadec-11-enoyl, n-C18:1) [cytosol] → ADP [cytosol] + H+ [cytosol] + Phosphatidylglycerophosphate (dioctadec-11-enoyl, n-C18:1) [periplasm] + Phosphate [cytosol] | several | - | k141_49_94 | -
Protoheme transport via ABC system  periplasm to cytosol | ATP [cytosol] + H2O [cytosol] + Protoheme [periplasm] → ADP [cytosol] + H+ [cytosol] + Protoheme [cytosol] + Phosphate [cytosol] | several | - | k141_51_355 | -
Phosphate transport in via three Na+ symporter (periplasm) | 3 Sodium [periplasm] + Phosphate [periplasm] → 3 Sodium [cytosol] + Phosphate [cytosol] | several | - | - | -
Inorganic diphosphatase (one proton translocation) (periplasm) | H2O [cytosol] + Diphosphate [cytosol] → H+ [periplasm] + 2 Phosphate [cytosol] | several | 3.6.1.1 | k141_18_46 | -
L-Prolinylglycine (Pro-Gly) transport via ABC system (periplasm) | ATP [cytosol] + H2O [cytosol] + L-Prolinylglycine [periplasm] → ADP [cytosol] + H+ [cytosol] + Phosphate [cytosol] + L-Prolinylglycine [cytosol] | several | - | k141_50_64 | -
Putrescine transport via ABC system (periplasm) | ATP [cytosol] + H2O [cytosol] + Putrescine [periplasm] → ADP [cytosol] + H+ [cytosol] + Phosphate [cytosol] + Putrescine [cytosol] | several | 3.6.3.31 | k141_45_34 or k141_49_15 | -
P methyltoluene passive diffusion | P-methyltoluene [periplasm] → P-methyltoluene [cytosol] | several | - | - | -
R 3 Hydroxy acid transport diffusion C50   periplasm | 3 Hydroxypentanoic acid [periplasm] ⇌ 3 Hydroxypentanoic acid [cytosol] | several | - | - | -
L-rhamnose transport via proton symport (periplasm) | H+ [periplasm] + L-Rhamnose [periplasm] → H+ [cytosol] + L-Rhamnose [cytosol] | several | - | k141_68_26 | -
Salmochelin S4 transport via ABC system periplasm | ATP [cytosol] + H2O [cytosol] + Salmochelin-S4 [cytosol] → ADP [cytosol] + H+ [cytosol] + Phosphate [cytosol] + Salmochelin-S4 [periplasm] | several | - | k141_49_94 | -
Sulfite transport via ABC system (periplasm) | ATP [cytosol] + H2O [cytosol] + Sulfite [periplasm] → ADP [cytosol] + H+ [cytosol] + Phosphate [cytosol] + Sulfite [cytosol] | several | - | k141_50_64 or k141_67_97 | -
Spermidine transport via ABC system (periplasm) | ATP [cytosol] + H2O [cytosol] + Spermidine [periplasm] → ADP [cytosol] + H+ [cytosol] + Phosphate [cytosol] + Spermidine [cytosol] | several | 3.6.3.31 | k141_45_34 | -
Succinate transport via diffusion in (periplasm) | Succinate [periplasm] ⇌ Succinate [cytosol] | several | - | k141_60_6 | -
Thymidine transport in via proton symport (periplasm) | H+ [periplasm] + Thymidine [periplasm] → H+ [cytosol] + Thymidine [cytosol] | several | - | k141_70_31 | -
L-threonine transport via ABC system (periplasm) | ATP [cytosol] + H2O [cytosol] + L-Threonine [periplasm] → ADP [cytosol] + H+ [cytosol] + Phosphate [cytosol] + L-Threonine [cytosol] | several | - | k141_12_50 or k141_9_19 or (k141_12_50 and k141_9_19) | -
Trinitrotoluene transport via diffusion  periplasm to cytosol  irreversible | 2 4 6 Trinitrotoluene [periplasm] → 2 4 6 Trinitrotoluene [cytosol] | several | - | - | -
Toluene transport via diffusion | Toluene [periplasm] → Toluene [cytosol] | several | - | - | -
Tetracycline transport | H+ [periplasm] + Tetracycline [periplasm] → H+ [cytosol] + Tetracycline [cytosol] | several | - | - | -
Urea transport via facilitate diffusion (periplasm) | Urea [periplasm] ⇌ Urea [cytosol] | several | - | - | -
Uridine transport in via proton symport (periplasm) | H+ [periplasm] + Uridine [periplasm] → H+ [cytosol] + Uridine [cytosol] | several | - | k141_70_31 | -
L-valine transport via ABC system (periplasm) | ATP [cytosol] + H2O [cytosol] + L-Valine [periplasm] → ADP [cytosol] + H+ [cytosol] + Phosphate [cytosol] + L-Valine [cytosol] | several | - | k141_12_50 or k141_47_25 or k141_9_19 or (k141_12_50 and k141_9_19) or (k141_49_19 and k141_9_19) | -
Xanthosine transport via proton symport (periplasm) | H+ [periplasm] + Xanthosine [periplasm] → H+ [cytosol] + Xanthosine [cytosol] | several | - | k141_70_31 | -
D-xylose transport in via proton symport (periplasm) | H+ [periplasm] + D-Xylose [periplasm] → H+ [cytosol] + D-Xylose [cytosol] | several | - | k141_51_205 | -
Zinc transport out via antiport (periplasm) | H+ [periplasm] + Potassium [periplasm] + Zinc [cytosol] → H+ [cytosol] + Potassium [cytosol] + Zinc [periplasm] | several | - | k141_51_71 or k141_71_28 or (k141_51_71 and k141_69_209) or (k141_69_209 and k141_71_28) | -
L-arabinose transport via ABC system (periplasm) | L-Arabinose [periplasm] + ATP [cytosol] + H2O [cytosol] → ADP [cytosol] + L-Arabinose [cytosol] + H+ [cytosol] + Phosphate [cytosol] | several | 3.6.3.17 | k141_49_19 | -
L-arabinose transport via proton antiport (periplasm) | L-Arabinose [cytosol] + H+ [periplasm] → L-Arabinose [periplasm] + H+ [cytosol] | several | - | k141_47_17 | -
L-arabinose transport via proton symport (periplasm) | L-Arabinose [periplasm] + H+ [periplasm] → L-Arabinose [cytosol] + H+ [cytosol] | several | - | k141_48_19 or k141_51_205 | -
Chromate transport via ABC system (periplasm) | ATP [cytosol] + Chromate [periplasm] + H2O [cytosol] → ADP [cytosol] + Chromate [cytosol] + H+ [cytosol] + Phosphate [cytosol] | several | - | k141_50_64 or k141_67_97 | -
Chromate transport out via proton antiport (cytoplasm to periplasm) | Chromate [cytosol] + H+ [periplasm] → Chromate [periplasm] + H+ [cytosol] | several | - | k141_15_12 and k141_15_13 | -
L-cysteine export via ABC system (cytoplasm to periplasm) | ATP [cytosol] + L-Cysteine [cytosol] + H2O [cytosol] → ADP [cytosol] + L-Cysteine [periplasm] + H+ [cytosol] + Phosphate [cytosol] | several | 3.6.3.21 | k141_49_94 | -
L-cysteine uptake via ABC system (periplasm) | ATP [cytosol] + L-Cysteine [periplasm] + H2O [cytosol] → ADP [cytosol] + L-Cysteine [cytosol] + H+ [cytosol] + Phosphate [cytosol] | several | 3.6.3.21 | k141_44_183 | -
L-cysteine export via facilitated transport | L-Cysteine [cytosol] → L-Cysteine [periplasm] | several | - | k141_67_103 | -
D-arabinose transport via ABC system (periplasm) | D Arabinose [periplasm] + ATP [cytosol] + H2O [cytosol] → ADP [cytosol] + D Arabinose [cytosol] + H+ [cytosol] + Phosphate [cytosol] | several | - | k141_49_19 | -
D-arabinose transport via proton antiport (periplasm) | D Arabinose [cytosol] + H+ [periplasm] → D Arabinose [periplasm] + H+ [cytosol] | several | - | k141_47_17 | -
D-arabinose transport via proton symport (periplasm) | D Arabinose [periplasm] + H+ [periplasm] → D Arabinose [cytosol] + H+ [cytosol] | several | - | k141_48_19 or k141_51_205 | -
Iron (II) transport via ABC system (GTP) (periplasm) | Fe2+ [periplasm] + GTP [cytosol] + H2O [cytosol] → Fe2+ [cytosol] + GDP [cytosol] + H+ [cytosol] + Phosphate [cytosol] | several | - | k141_45_44 | -
Iron(II) transport out via antiport (periplasm) | Fe2+ [cytosol] + H+ [periplasm] + Potassium [periplasm] → Fe2+ [periplasm] + H+ [cytosol] + Potassium [cytosol] | several | - | k141_51_71 or k141_71_28 or (k141_51_71 and k141_69_209) or (k141_69_209 and k141_71_28) | -
Formate transport via proton symport (uptake only, periplasm) | Formate [periplasm] + H+ [periplasm] → Formate [cytosol] + H+ [cytosol] | several | - | k141_67_64 | -
Formate transport via diffusion (cytoplasm to periplasm) | Formate [cytosol] → Formate [periplasm] | several | - | k141_67_64 | -
Glycine betaine transport via ABC system (periplasm) | ATP [cytosol] + Glycine betaine [periplasm] + H2O [cytosol] → ADP [cytosol] + Glycine betaine [cytosol] + H+ [cytosol] + Phosphate [cytosol] | several | - | k141_44_114 or k141_45_34 or k141_9_19 | -
Glycine betaine transport via proton antiport (periplasm) | Glycine betaine [cytosol] + H+ [periplasm] → Glycine betaine [periplasm] + H+ [cytosol] | several | - | - | -
Glycine transport in via sodium symport (periplasm) | Glycine [periplasm] + Sodium [periplasm] → Glycine [cytosol] + Sodium [cytosol] | several | - | k141_51_233 | -
Glycine transport via facillitated diffusion | Glycine [cytosol] ⇌ Glycine [periplasm] | several | - | - | -
Melibiose transport in via symport (periplasm) | H+ [periplasm] + Melibiose [periplasm] → H+ [cytosol] + Melibiose [cytosol] | several | - | - | -
Melibiose transport in via antiport (periplasm) | H+ [periplasm] + Melibiose [cytosol] → H+ [cytosol] + Melibiose [periplasm] | several | - | k141_47_17 | -